Puniya2021 - Naive CD4+ T cell metabolic model (tkn-tub/bioelectrodynamics): Pyruvate metabolism
Organism: Homo sapiens
23 reactions and 37 genes.

- H2O + (R)-S-Lactoylglutathionate → Reduced Glutathione + H+ + (R)-Lactate in the mitochondrion. Hydroxyacylglutathione Hydrolase, Mitochondrial (EC 3.1.2.6), encoded by HAGH.
- H2O + (S)-Lactaldehyde + NAD+ → 2 H+ + (S)-Lactate + NADH in the mitochondrion. Lactaldehyde Dehydrogenase, Mitochondrial (EC 1.2.1.3), encoded by ALDH6A1 or ALDH5A1 or ALDH4A1 or ALDH18A1 or ALDH2 or ALDH1B1.
- (S)-Lactate + NAD+ ⇌ H+ + NADH + Pyruvate in the mitochondrion. L-Lactate Dehydrogenase (EC 1.1.1.27), encoded by LDHA or LDHB or LDHD. This follows the convention of L-LACtm Also see LDL_D.
- (S)-Malate + NAD+ → CO2 + NADH + Pyruvate in the mitochondrion. Malic Enzyme (NAD), Mitochondrial (EC 1.1.1.40), encoded by ME2.
- (S)-Malate + NADP+ → CO2 + NADPH + Pyruvate in the mitochondrion. Malic Enzyme (NADP), Mitochondrial (EC 1.1.1.40), encoded by ME2 or ME3. PMID 1993674.
- Dihydroxyacetone Phosphate → Methylglyoxal + Orthophosphate in the cytoplasm. Methylglyoxal Synthase (EC 4.2.3.3), no gene assigned. Previously EC 4.2.99.11 this rxn represents the enzymatic conversion or non-enzymatic fragmentation of dhap to mthgxl - NCD
- H+ + Methylglyoxal + NADPH → Hydroxyacetone + NADP+ in the cytoplasm. Aldose Reductase (Methylglyoxal) (EC 1.1.1.21), encoded by AKR1A1 or AKR7A2 or AKR1B1.
- Hydroxyacetone + H+ + NADPH → (S)-Propane-1,2-Diol + NADP+ in the cytoplasm. Aldose Reductase (Acetol) (EC 1.1.1.21), encoded by AKR1A1 or AKR7A2 or AKR1B1.
- (S)-Propane-1,2-Diol + NAD+ → H+ + (S)-Lactaldehyde + NADH in the cytoplasm. Alcohol Dehydrogenase (L-1, 2-Propanediol) (EC 1.1.1.1), encoded by ADH6 or ADH1B or (ADH1B and ADH1A) or ADH5 or ADH1C or PTGR3 or ADHFE1 or ADH4 or ADH1A or (ADH1C and ADH1A) or (ADH1B and ADH1C) or ADH7.
- (S)-Lactaldehyde + NAD+ → H+ + Methylglyoxal + NADH in the cytoplasm. Alcohol Dehydrogenase (L-Lactaldehyde) (EC 1.1.1.21, 1.1.1.6, 1.1.1.78), encoded by ADH1C or ADHFE1 or (ADH1C and ADH1A) or ADH4 or ADH6 or PTGR3 or (ADH1B and ADH1A) or ADH5 or ADH1A or ADH1B or ADH7 or (ADH1B and ADH1C).
- H+ + Methylglyoxal + NADPH → (R)-Lactaldehyde + NADP+ in the cytoplasm. Glyoxylate Reductase (NADP+) (EC 1.1.1.79, 1.1.1.81), encoded by GRHPR.
- (R)-Lactaldehyde + NAD+ → H+ + Methylglyoxal + NADH in the cytoplasm. Alcohol Dehydrogenase (D-Lactaldehyde) (EC 1.1.1.78), encoded by ADH1C or ADHFE1 or (ADH1C and ADH1A) or ADH4 or ADH6 or PTGR3 or (ADH1B and ADH1A) or ADH5 or ADH1A or ADH1B or ADH7 or (ADH1B and ADH1C).
- Reduced Glutathione + Methylglyoxal → (R)-S-Lactoylglutathionate in the cytoplasm. Lactoylglutathione Lyase (EC 4.4.1.5), encoded by GLO1.
- H2O + (R)-S-Lactoylglutathionate → Reduced Glutathione + H+ + (R)-Lactate in the cytoplasm. Hydroxyacylglutathione Hydrolase (EC 3.1.2.6), encoded by HAGH or HAGHL.
- Reduced Glutathione + (R)-Lactaldehyde + NAD+ ⇌ H+ + (R)-S-Lactoylglutathionate + NADH in the cytoplasm. D-Lactaldehyde:NAD+ Oxidoreductase (Glutathione-Formylating) (EC 1.1.1.1), encoded by ADH5. EC 1.2.1.1 NCD
- H2O + Methylglyoxal + NADP+ → 2 H+ + NADPH + Pyruvate in the cytoplasm. 2-Oxopropanal:NADP+ Oxidoreductase (EC 1.2.1.49), no gene assigned. IT added 2 protons (are there really 2 protons produced?)
- H2O + (R)-Lactaldehyde + NAD+ → 2 H+ + (R)-Lactate + NADH in the cytoplasm. Lactaldehyde Dehydrogenase (EC 1.2.1.21), encoded by ALDH3A1 or ALDH9A1 or ALDH1A2 or ALDH3A2 or ALDH3B2 or ALDH3B1 or ALDH1A1 or ALDH7A1 or ALDH1A3. JLR- added irreversible form of LCAD
- H+ + (R)-Lactaldehyde + NADPH → (R)-Propane-1,2-Diol + NADP+ in the cytoplasm. Propane-1, 2-Diol:NADP+ 1-Oxidoreductase (EC 1.1.1.21), encoded by AKR7A2 or AKR1B1 or AKR1A1.
- (R)-Propane-1,2-Diol + NAD+ → H+ + (R)-Lactaldehyde + NADH in the cytoplasm. Alcohol Dehydrogenase (D-1, 2-Propanediol) (EC 1.1.1.1), encoded by ADH4 or PTGR3 or ADH1B or ADH5 or ADH7 or (ADH1B and ADH1A) or ADH1A or ADH6 or ADHFE1 or (ADH1B and ADH1C) or (ADH1C and ADH1A) or ADH1C.
- H+ + (S)-Lactaldehyde + NADPH → (R)-Propane-1,2-Diol + NADP+ in the cytoplasm. Propane-1, 2-Diol:NAD+ 1-Oxidoreductase (EC 1.1.1.21), encoded by AKR1B1 or AKR1B10.
- H2O + (S)-Lactaldehyde + NAD+ → 2 H+ + (S)-Lactate + NADH in the cytoplasm. Lactaldehyde Dehydrogenase (EC 1.2.1.21), encoded by ALDH3A1 or ALDH9A1 or ALDH1A2 or ALDH3A2 or ALDH3B2 or ALDH3B1 or ALDH1A1 or ALDH7A1 or ALDH1A3. JLR- added irreversible form of LCAD
- Glyceraldehyde 3-Phosphate → Methylglyoxal + Orthophosphate in the cytoplasm. Methyglyoxylate Synthase 2 (from G3P) (EC 4.2.3.3), no gene assigned. this rxn also represents the enzymatic conversion or non-enzymatic fragmentation of g3p to mthgxl - NCD
- Deoxyuridine-5'-Monophosphate [mitochondrion] → Deoxyuridine-5'-Monophosphate [cytoplasm]. Transport Reaction, no gene assigned.

Genes: ADH4, PTGR3, ADH1B, ADH5, ADH7, ADH1A, ADH6, ADHFE1, ADH1C, AKR1A1, AKR7A2, AKR1B1, HAGH, HAGHL, AKR1B10, GRHPR, ALDH3A1, ALDH9A1, ALDH1A2, ALDH3A2, ALDH3B2, ALDH3B1, ALDH1A1, ALDH7A1, ALDH1A3, ALDH6A1, ALDH5A1, ALDH4A1, ALDH18A1, ALDH2, ALDH1B1, LDHA, LDHB, LDHD, GLO1, ME2, ME3